modelPP_BGL (edkerk/pcSecYeastSpecies): Reactions with no subsystem (part 119 of 122)
Organism: Komagataella phaffii GS115
18080 reactions and 849 genes.

- 894 H2O + 447 ATP + 447 GTP + 11 L-Tyrosyl-tRNA(Tyr) + 18 L-Alanyl-tRNA(Ala) + 23 L-Arginyl-tRNA(Arg) + 9 L-Asparaginyl-tRNA(Asn) + 5 L-Cysteinyl-tRNA(Cys) + 9 L-Glutaminyl-tRNA(Gln) + 15 Glycyl-tRNA(Gly) + 5 L-Histidyl-tRNA(His) + 16 L-Isoleucyl-tRNA(Ile) + 16 L-Leucyl-tRNA(Leu) + 19 L-Lysine-tRNA (Lys) + 5 L-Methionyl-tRNA (Met) + 7 L-Phenylalanyl-tRNA(Phe) + 12 L-Prolyl-tRNA(Pro) + 12 L-Seryl-tRNA(Ser) + 6 L-Threonyl-tRNA(Thr) + 2 L-Tryptophanyl-tRNA(Trp) + 11 L-Valyl-tRNA(Val) + 12 L-Aspartyl-tRNA(Asp) + 10 L-Glutamyl-tRNA(Glu) → 894 H+ + 894 Phosphate + 447 ADP + 447 GDP + 11 tRNA(Tyr) + 18 tRNA(Ala) + 23 tRNA(Arg) + 9 tRNA(Asn) + 5 tRNA(Cys) + 9 tRNA(Gln) + 15 tRNA(Gly) + 5 tRNA(His) + 16 tRNA(Ile) + 16 tRNA(Leu) + 19 tRNA(Lys) + 5 tRNA(Met) + 7 tRNA(Phe) + 12 tRNA(Pro) + 12 tRNA(Ser) + 6 tRNA(Thr) + 2 tRNA(Trp) + 11 tRNA(Val) + 12 tRNA(Asp) + 10 tRNA (Glu) + PAS_chr2-2_0054_peptide in the cytoplasm. r_PAS_chr2-2_0054_peptide_translation, no gene assigned.
- 674 H2O + 337 ATP + 337 GTP + 9 L-Tyrosyl-tRNA(Tyr) + 17 L-Alanyl-tRNA(Ala) + 11 L-Arginyl-tRNA(Arg) + 5 L-Asparaginyl-tRNA(Asn) + 2 L-Cysteinyl-tRNA(Cys) + 10 L-Glutaminyl-tRNA(Gln) + 5 Glycyl-tRNA(Gly) + 6 L-Histidyl-tRNA(His) + 4 L-Isoleucyl-tRNA(Ile) + 16 L-Leucyl-tRNA(Leu) + 18 L-Lysine-tRNA (Lys) + 6 L-Methionyl-tRNA (Met) + 2 L-Phenylalanyl-tRNA(Phe) + 6 L-Prolyl-tRNA(Pro) + 10 L-Seryl-tRNA(Ser) + 6 L-Threonyl-tRNA(Thr) + 9 L-Valyl-tRNA(Val) + 11 L-Aspartyl-tRNA(Asp) + 15 L-Glutamyl-tRNA(Glu) → 674 H+ + 674 Phosphate + 337 ADP + 337 GDP + 9 tRNA(Tyr) + 17 tRNA(Ala) + 11 tRNA(Arg) + 5 tRNA(Asn) + 2 tRNA(Cys) + 10 tRNA(Gln) + 5 tRNA(Gly) + 6 tRNA(His) + 4 tRNA(Ile) + 16 tRNA(Leu) + 18 tRNA(Lys) + 6 tRNA(Met) + 2 tRNA(Phe) + 6 tRNA(Pro) + 10 tRNA(Ser) + 6 tRNA(Thr) + 9 tRNA(Val) + 11 tRNA(Asp) + 15 tRNA (Glu) + PAS_chr2-2_0055_peptide in the cytoplasm. r_PAS_chr2-2_0055_peptide_translation, no gene assigned.
- 826 H2O + 413 ATP + 413 GTP + 8 L-Tyrosyl-tRNA(Tyr) + 16 L-Alanyl-tRNA(Ala) + 8 L-Arginyl-tRNA(Arg) + 13 L-Asparaginyl-tRNA(Asn) + 5 L-Cysteinyl-tRNA(Cys) + 6 L-Glutaminyl-tRNA(Gln) + 17 Glycyl-tRNA(Gly) + L-Histidyl-tRNA(His) + 13 L-Isoleucyl-tRNA(Ile) + 18 L-Leucyl-tRNA(Leu) + 11 L-Lysine-tRNA (Lys) + 5 L-Methionyl-tRNA (Met) + 13 L-Phenylalanyl-tRNA(Phe) + 7 L-Prolyl-tRNA(Pro) + 16 L-Seryl-tRNA(Ser) + 11 L-Threonyl-tRNA(Thr) + L-Tryptophanyl-tRNA(Trp) + 13 L-Valyl-tRNA(Val) + 14 L-Aspartyl-tRNA(Asp) + 10 L-Glutamyl-tRNA(Glu) → 826 H+ + 826 Phosphate + 413 ADP + 413 GDP + 8 tRNA(Tyr) + 16 tRNA(Ala) + 8 tRNA(Arg) + 13 tRNA(Asn) + 5 tRNA(Cys) + 6 tRNA(Gln) + 17 tRNA(Gly) + tRNA(His) + 13 tRNA(Ile) + 18 tRNA(Leu) + 11 tRNA(Lys) + 5 tRNA(Met) + 13 tRNA(Phe) + 7 tRNA(Pro) + 16 tRNA(Ser) + 11 tRNA(Thr) + tRNA(Trp) + 13 tRNA(Val) + 14 tRNA(Asp) + 10 tRNA (Glu) + PAS_chr2-2_0073_peptide in the cytoplasm. r_PAS_chr2-2_0073_peptide_translation, no gene assigned.
- 1454 H2O + 727 ATP + 727 GTP + 8 L-Tyrosyl-tRNA(Tyr) + 30 L-Alanyl-tRNA(Ala) + 25 L-Arginyl-tRNA(Arg) + 12 L-Asparaginyl-tRNA(Asn) + L-Cysteinyl-tRNA(Cys) + 18 L-Glutaminyl-tRNA(Gln) + 15 Glycyl-tRNA(Gly) + 6 L-Histidyl-tRNA(His) + 13 L-Isoleucyl-tRNA(Ile) + 26 L-Leucyl-tRNA(Leu) + 45 L-Lysine-tRNA (Lys) + 5 L-Methionyl-tRNA (Met) + 9 L-Phenylalanyl-tRNA(Phe) + 10 L-Prolyl-tRNA(Pro) + 31 L-Seryl-tRNA(Ser) + 13 L-Threonyl-tRNA(Thr) + L-Tryptophanyl-tRNA(Trp) + 11 L-Valyl-tRNA(Val) + 40 L-Aspartyl-tRNA(Asp) + 44 L-Glutamyl-tRNA(Glu) → 1454 H+ + 1454 Phosphate + 727 ADP + 727 GDP + 8 tRNA(Tyr) + 30 tRNA(Ala) + 25 tRNA(Arg) + 12 tRNA(Asn) + tRNA(Cys) + 18 tRNA(Gln) + 15 tRNA(Gly) + 6 tRNA(His) + 13 tRNA(Ile) + 26 tRNA(Leu) + 45 tRNA(Lys) + 5 tRNA(Met) + 9 tRNA(Phe) + 10 tRNA(Pro) + 31 tRNA(Ser) + 13 tRNA(Thr) + tRNA(Trp) + 11 tRNA(Val) + 40 tRNA(Asp) + 44 tRNA (Glu) + PAS_chr2-2_0099_peptide in the cytoplasm. r_PAS_chr2-2_0099_peptide_translation, no gene assigned.
- 1078 H2O + 539 ATP + 539 GTP + 9 L-Tyrosyl-tRNA(Tyr) + 12 L-Alanyl-tRNA(Ala) + 12 L-Arginyl-tRNA(Arg) + 9 L-Asparaginyl-tRNA(Asn) + L-Cysteinyl-tRNA(Cys) + 6 L-Glutaminyl-tRNA(Gln) + 9 Glycyl-tRNA(Gly) + 6 L-Histidyl-tRNA(His) + 26 L-Isoleucyl-tRNA(Ile) + 24 L-Leucyl-tRNA(Leu) + 33 L-Lysine-tRNA (Lys) + 5 L-Methionyl-tRNA (Met) + 9 L-Phenylalanyl-tRNA(Phe) + 17 L-Prolyl-tRNA(Pro) + 26 L-Seryl-tRNA(Ser) + 15 L-Threonyl-tRNA(Thr) + 13 L-Valyl-tRNA(Val) + 18 L-Aspartyl-tRNA(Asp) + 19 L-Glutamyl-tRNA(Glu) → 1078 H+ + 1078 Phosphate + 539 ADP + 539 GDP + 9 tRNA(Tyr) + 12 tRNA(Ala) + 12 tRNA(Arg) + 9 tRNA(Asn) + tRNA(Cys) + 6 tRNA(Gln) + 9 tRNA(Gly) + 6 tRNA(His) + 26 tRNA(Ile) + 24 tRNA(Leu) + 33 tRNA(Lys) + 5 tRNA(Met) + 9 tRNA(Phe) + 17 tRNA(Pro) + 26 tRNA(Ser) + 15 tRNA(Thr) + 13 tRNA(Val) + 18 tRNA(Asp) + 19 tRNA (Glu) + PAS_chr2-2_0106_peptide in the cytoplasm. r_PAS_chr2-2_0106_peptide_translation, no gene assigned.
- 686 H2O + 343 ATP + 343 GTP + 4 L-Tyrosyl-tRNA(Tyr) + 19 L-Alanyl-tRNA(Ala) + 15 L-Arginyl-tRNA(Arg) + 10 L-Asparaginyl-tRNA(Asn) + L-Cysteinyl-tRNA(Cys) + 9 L-Glutaminyl-tRNA(Gln) + 8 Glycyl-tRNA(Gly) + 4 L-Histidyl-tRNA(His) + 11 L-Isoleucyl-tRNA(Ile) + 12 L-Leucyl-tRNA(Leu) + 13 L-Lysine-tRNA (Lys) + 2 L-Methionyl-tRNA (Met) + 6 L-Phenylalanyl-tRNA(Phe) + 8 L-Prolyl-tRNA(Pro) + 15 L-Seryl-tRNA(Ser) + 7 L-Threonyl-tRNA(Thr) + 2 L-Tryptophanyl-tRNA(Trp) + 6 L-Valyl-tRNA(Val) + 8 L-Aspartyl-tRNA(Asp) + 11 L-Glutamyl-tRNA(Glu) → 686 H+ + 686 Phosphate + 343 ADP + 343 GDP + 4 tRNA(Tyr) + 19 tRNA(Ala) + 15 tRNA(Arg) + 10 tRNA(Asn) + tRNA(Cys) + 9 tRNA(Gln) + 8 tRNA(Gly) + 4 tRNA(His) + 11 tRNA(Ile) + 12 tRNA(Leu) + 13 tRNA(Lys) + 2 tRNA(Met) + 6 tRNA(Phe) + 8 tRNA(Pro) + 15 tRNA(Ser) + 7 tRNA(Thr) + 2 tRNA(Trp) + 6 tRNA(Val) + 8 tRNA(Asp) + 11 tRNA (Glu) + PAS_chr2-2_0109_peptide in the cytoplasm. r_PAS_chr2-2_0109_peptide_translation, no gene assigned.
- 1050 H2O + 525 ATP + 525 GTP + 5 L-Tyrosyl-tRNA(Tyr) + 16 L-Alanyl-tRNA(Ala) + 15 L-Arginyl-tRNA(Arg) + 9 L-Asparaginyl-tRNA(Asn) + L-Cysteinyl-tRNA(Cys) + 10 L-Glutaminyl-tRNA(Gln) + 18 Glycyl-tRNA(Gly) + 7 L-Histidyl-tRNA(His) + 16 L-Isoleucyl-tRNA(Ile) + 17 L-Leucyl-tRNA(Leu) + 42 L-Lysine-tRNA (Lys) + 8 L-Methionyl-tRNA (Met) + 6 L-Phenylalanyl-tRNA(Phe) + 13 L-Prolyl-tRNA(Pro) + 13 L-Seryl-tRNA(Ser) + 16 L-Threonyl-tRNA(Thr) + 3 L-Tryptophanyl-tRNA(Trp) + 19 L-Valyl-tRNA(Val) + 9 L-Aspartyl-tRNA(Asp) + 19 L-Glutamyl-tRNA(Glu) → 1050 H+ + 1050 Phosphate + 525 ADP + 525 GDP + 5 tRNA(Tyr) + 16 tRNA(Ala) + 15 tRNA(Arg) + 9 tRNA(Asn) + tRNA(Cys) + 10 tRNA(Gln) + 18 tRNA(Gly) + 7 tRNA(His) + 16 tRNA(Ile) + 17 tRNA(Leu) + 42 tRNA(Lys) + 8 tRNA(Met) + 6 tRNA(Phe) + 13 tRNA(Pro) + 13 tRNA(Ser) + 16 tRNA(Thr) + 3 tRNA(Trp) + 19 tRNA(Val) + 9 tRNA(Asp) + 19 tRNA (Glu) + PAS_chr2-2_0129_peptide in the cytoplasm. r_PAS_chr2-2_0129_peptide_translation, no gene assigned.
- 1438 H2O + 719 ATP + 719 GTP + 7 L-Tyrosyl-tRNA(Tyr) + 19 L-Alanyl-tRNA(Ala) + 24 L-Arginyl-tRNA(Arg) + 16 L-Asparaginyl-tRNA(Asn) + 13 L-Glutaminyl-tRNA(Gln) + 17 Glycyl-tRNA(Gly) + 3 L-Histidyl-tRNA(His) + 16 L-Isoleucyl-tRNA(Ile) + 25 L-Leucyl-tRNA(Leu) + 43 L-Lysine-tRNA (Lys) + 14 L-Methionyl-tRNA (Met) + 6 L-Phenylalanyl-tRNA(Phe) + 10 L-Prolyl-tRNA(Pro) + 37 L-Seryl-tRNA(Ser) + 17 L-Threonyl-tRNA(Thr) + 2 L-Tryptophanyl-tRNA(Trp) + 15 L-Valyl-tRNA(Val) + 18 L-Aspartyl-tRNA(Asp) + 57 L-Glutamyl-tRNA(Glu) → 1438 H+ + 1438 Phosphate + 719 ADP + 719 GDP + 7 tRNA(Tyr) + 19 tRNA(Ala) + 24 tRNA(Arg) + 16 tRNA(Asn) + 13 tRNA(Gln) + 17 tRNA(Gly) + 3 tRNA(His) + 16 tRNA(Ile) + 25 tRNA(Leu) + 43 tRNA(Lys) + 14 tRNA(Met) + 6 tRNA(Phe) + 10 tRNA(Pro) + 37 tRNA(Ser) + 17 tRNA(Thr) + 2 tRNA(Trp) + 15 tRNA(Val) + 18 tRNA(Asp) + 57 tRNA (Glu) + PAS_chr2-2_0130_peptide in the cytoplasm. r_PAS_chr2-2_0130_peptide_translation, no gene assigned.
- 2794 H2O + 1397 ATP + 1397 GTP + 32 L-Tyrosyl-tRNA(Tyr) + 20 L-Alanyl-tRNA(Ala) + 37 L-Arginyl-tRNA(Arg) + 55 L-Asparaginyl-tRNA(Asn) + 5 L-Cysteinyl-tRNA(Cys) + 24 L-Glutaminyl-tRNA(Gln) + 17 Glycyl-tRNA(Gly) + 16 L-Histidyl-tRNA(His) + 37 L-Isoleucyl-tRNA(Ile) + 74 L-Leucyl-tRNA(Leu) + 65 L-Lysine-tRNA (Lys) + 19 L-Methionyl-tRNA (Met) + 41 L-Phenylalanyl-tRNA(Phe) + 22 L-Prolyl-tRNA(Pro) + 53 L-Seryl-tRNA(Ser) + 31 L-Threonyl-tRNA(Thr) + 2 L-Tryptophanyl-tRNA(Trp) + 29 L-Valyl-tRNA(Val) + 53 L-Aspartyl-tRNA(Asp) + 66 L-Glutamyl-tRNA(Glu) → 2794 H+ + 2794 Phosphate + 1397 ADP + 1397 GDP + 32 tRNA(Tyr) + 20 tRNA(Ala) + 37 tRNA(Arg) + 55 tRNA(Asn) + 5 tRNA(Cys) + 24 tRNA(Gln) + 17 tRNA(Gly) + 16 tRNA(His) + 37 tRNA(Ile) + 74 tRNA(Leu) + 65 tRNA(Lys) + 19 tRNA(Met) + 41 tRNA(Phe) + 22 tRNA(Pro) + 53 tRNA(Ser) + 31 tRNA(Thr) + 2 tRNA(Trp) + 29 tRNA(Val) + 53 tRNA(Asp) + 66 tRNA (Glu) + PAS_chr2-2_0196_peptide in the cytoplasm. r_PAS_chr2-2_0196_peptide_translation, no gene assigned.
- 638 H2O + 319 ATP + 319 GTP + 3 L-Tyrosyl-tRNA(Tyr) + 6 L-Alanyl-tRNA(Ala) + 2 L-Arginyl-tRNA(Arg) + 6 L-Asparaginyl-tRNA(Asn) + 3 L-Glutaminyl-tRNA(Gln) + 9 Glycyl-tRNA(Gly) + 2 L-Histidyl-tRNA(His) + 6 L-Isoleucyl-tRNA(Ile) + 14 L-Leucyl-tRNA(Leu) + 19 L-Lysine-tRNA (Lys) + 3 L-Methionyl-tRNA (Met) + 8 L-Phenylalanyl-tRNA(Phe) + 6 L-Prolyl-tRNA(Pro) + 17 L-Seryl-tRNA(Ser) + 10 L-Threonyl-tRNA(Thr) + 20 L-Valyl-tRNA(Val) + 9 L-Aspartyl-tRNA(Asp) + 16 L-Glutamyl-tRNA(Glu) → 638 H+ + 638 Phosphate + 319 ADP + 319 GDP + 3 tRNA(Tyr) + 6 tRNA(Ala) + 2 tRNA(Arg) + 6 tRNA(Asn) + 3 tRNA(Gln) + 9 tRNA(Gly) + 2 tRNA(His) + 6 tRNA(Ile) + 14 tRNA(Leu) + 19 tRNA(Lys) + 3 tRNA(Met) + 8 tRNA(Phe) + 6 tRNA(Pro) + 17 tRNA(Ser) + 10 tRNA(Thr) + 20 tRNA(Val) + 9 tRNA(Asp) + 16 tRNA (Glu) + PAS_chr2-2_0229_peptide in the cytoplasm. r_PAS_chr2-2_0229_peptide_translation, no gene assigned.
- 738 H2O + 369 ATP + 369 GTP + 6 L-Tyrosyl-tRNA(Tyr) + 5 L-Alanyl-tRNA(Ala) + 13 L-Arginyl-tRNA(Arg) + 6 L-Asparaginyl-tRNA(Asn) + 2 L-Cysteinyl-tRNA(Cys) + 11 L-Glutaminyl-tRNA(Gln) + 6 Glycyl-tRNA(Gly) + 7 L-Histidyl-tRNA(His) + 9 L-Isoleucyl-tRNA(Ile) + 20 L-Leucyl-tRNA(Leu) + 23 L-Lysine-tRNA (Lys) + 8 L-Methionyl-tRNA (Met) + 8 L-Phenylalanyl-tRNA(Phe) + 4 L-Prolyl-tRNA(Pro) + 11 L-Seryl-tRNA(Ser) + 5 L-Threonyl-tRNA(Thr) + 2 L-Tryptophanyl-tRNA(Trp) + 15 L-Valyl-tRNA(Val) + 15 L-Aspartyl-tRNA(Asp) + 8 L-Glutamyl-tRNA(Glu) → 738 H+ + 738 Phosphate + 369 ADP + 369 GDP + 6 tRNA(Tyr) + 5 tRNA(Ala) + 13 tRNA(Arg) + 6 tRNA(Asn) + 2 tRNA(Cys) + 11 tRNA(Gln) + 6 tRNA(Gly) + 7 tRNA(His) + 9 tRNA(Ile) + 20 tRNA(Leu) + 23 tRNA(Lys) + 8 tRNA(Met) + 8 tRNA(Phe) + 4 tRNA(Pro) + 11 tRNA(Ser) + 5 tRNA(Thr) + 2 tRNA(Trp) + 15 tRNA(Val) + 15 tRNA(Asp) + 8 tRNA (Glu) + PAS_chr2-2_0242_peptide in the cytoplasm. r_PAS_chr2-2_0242_peptide_translation, no gene assigned.
- 890 H2O + 445 ATP + 445 GTP + 14 L-Tyrosyl-tRNA(Tyr) + 3 L-Alanyl-tRNA(Ala) + 12 L-Arginyl-tRNA(Arg) + 5 L-Asparaginyl-tRNA(Asn) + 6 L-Cysteinyl-tRNA(Cys) + 8 L-Glutaminyl-tRNA(Gln) + 12 Glycyl-tRNA(Gly) + 5 L-Histidyl-tRNA(His) + 17 L-Isoleucyl-tRNA(Ile) + 20 L-Leucyl-tRNA(Leu) + 13 L-Lysine-tRNA (Lys) + 7 L-Methionyl-tRNA (Met) + 13 L-Phenylalanyl-tRNA(Phe) + 13 L-Prolyl-tRNA(Pro) + 17 L-Seryl-tRNA(Ser) + 14 L-Threonyl-tRNA(Thr) + 3 L-Tryptophanyl-tRNA(Trp) + 6 L-Valyl-tRNA(Val) + 21 L-Aspartyl-tRNA(Asp) + 13 L-Glutamyl-tRNA(Glu) → 890 H+ + 890 Phosphate + 445 ADP + 445 GDP + 14 tRNA(Tyr) + 3 tRNA(Ala) + 12 tRNA(Arg) + 5 tRNA(Asn) + 6 tRNA(Cys) + 8 tRNA(Gln) + 12 tRNA(Gly) + 5 tRNA(His) + 17 tRNA(Ile) + 20 tRNA(Leu) + 13 tRNA(Lys) + 7 tRNA(Met) + 13 tRNA(Phe) + 13 tRNA(Pro) + 17 tRNA(Ser) + 14 tRNA(Thr) + 3 tRNA(Trp) + 6 tRNA(Val) + 21 tRNA(Asp) + 13 tRNA (Glu) + PAS_chr2-2_0247_peptide in the cytoplasm. r_PAS_chr2-2_0247_peptide_translation, no gene assigned.
- 478 H2O + 239 ATP + 239 GTP + 2 L-Tyrosyl-tRNA(Tyr) + 6 L-Alanyl-tRNA(Ala) + 8 L-Arginyl-tRNA(Arg) + 5 L-Asparaginyl-tRNA(Asn) + 10 L-Glutaminyl-tRNA(Gln) + 4 Glycyl-tRNA(Gly) + 2 L-Histidyl-tRNA(His) + 12 L-Isoleucyl-tRNA(Ile) + 6 L-Leucyl-tRNA(Leu) + 13 L-Lysine-tRNA (Lys) + 5 L-Methionyl-tRNA (Met) + L-Phenylalanyl-tRNA(Phe) + 5 L-Prolyl-tRNA(Pro) + 7 L-Seryl-tRNA(Ser) + 11 L-Threonyl-tRNA(Thr) + L-Tryptophanyl-tRNA(Trp) + 9 L-Valyl-tRNA(Val) + 7 L-Aspartyl-tRNA(Asp) + 5 L-Glutamyl-tRNA(Glu) → 478 H+ + 478 Phosphate + 239 ADP + 239 GDP + 2 tRNA(Tyr) + 6 tRNA(Ala) + 8 tRNA(Arg) + 5 tRNA(Asn) + 10 tRNA(Gln) + 4 tRNA(Gly) + 2 tRNA(His) + 12 tRNA(Ile) + 6 tRNA(Leu) + 13 tRNA(Lys) + 5 tRNA(Met) + tRNA(Phe) + 5 tRNA(Pro) + 7 tRNA(Ser) + 11 tRNA(Thr) + tRNA(Trp) + 9 tRNA(Val) + 7 tRNA(Asp) + 5 tRNA (Glu) + PAS_chr2-2_0257_peptide in the cytoplasm. r_PAS_chr2-2_0257_peptide_translation, no gene assigned.
- 438 H2O + 219 ATP + 219 GTP + 4 L-Tyrosyl-tRNA(Tyr) + 13 L-Alanyl-tRNA(Ala) + 6 L-Arginyl-tRNA(Arg) + L-Asparaginyl-tRNA(Asn) + 7 L-Glutaminyl-tRNA(Gln) + 5 Glycyl-tRNA(Gly) + 2 L-Histidyl-tRNA(His) + 6 L-Isoleucyl-tRNA(Ile) + 7 L-Leucyl-tRNA(Leu) + 17 L-Lysine-tRNA (Lys) + 5 L-Methionyl-tRNA (Met) + 4 L-Prolyl-tRNA(Pro) + 9 L-Seryl-tRNA(Ser) + 3 L-Threonyl-tRNA(Thr) + L-Tryptophanyl-tRNA(Trp) + 10 L-Valyl-tRNA(Val) + 5 L-Aspartyl-tRNA(Asp) + 4 L-Glutamyl-tRNA(Glu) → 438 H+ + 438 Phosphate + 219 ADP + 219 GDP + 4 tRNA(Tyr) + 13 tRNA(Ala) + 6 tRNA(Arg) + tRNA(Asn) + 7 tRNA(Gln) + 5 tRNA(Gly) + 2 tRNA(His) + 6 tRNA(Ile) + 7 tRNA(Leu) + 17 tRNA(Lys) + 5 tRNA(Met) + 4 tRNA(Pro) + 9 tRNA(Ser) + 3 tRNA(Thr) + tRNA(Trp) + 10 tRNA(Val) + 5 tRNA(Asp) + 4 tRNA (Glu) + PAS_chr2-2_0326_peptide in the cytoplasm. r_PAS_chr2-2_0326_peptide_translation, no gene assigned.
- 1250 H2O + 625 ATP + 625 GTP + 8 L-Tyrosyl-tRNA(Tyr) + 15 L-Alanyl-tRNA(Ala) + 15 L-Arginyl-tRNA(Arg) + 16 L-Asparaginyl-tRNA(Asn) + L-Cysteinyl-tRNA(Cys) + 18 L-Glutaminyl-tRNA(Gln) + 25 Glycyl-tRNA(Gly) + 9 L-Histidyl-tRNA(His) + 18 L-Isoleucyl-tRNA(Ile) + 34 L-Leucyl-tRNA(Leu) + 17 L-Lysine-tRNA (Lys) + 14 L-Methionyl-tRNA (Met) + 6 L-Phenylalanyl-tRNA(Phe) + 9 L-Prolyl-tRNA(Pro) + 24 L-Seryl-tRNA(Ser) + 15 L-Threonyl-tRNA(Thr) + 3 L-Tryptophanyl-tRNA(Trp) + 27 L-Valyl-tRNA(Val) + 18 L-Aspartyl-tRNA(Asp) + 20 L-Glutamyl-tRNA(Glu) → 1250 H+ + 1250 Phosphate + 625 ADP + 625 GDP + 8 tRNA(Tyr) + 15 tRNA(Ala) + 15 tRNA(Arg) + 16 tRNA(Asn) + tRNA(Cys) + 18 tRNA(Gln) + 25 tRNA(Gly) + 9 tRNA(His) + 18 tRNA(Ile) + 34 tRNA(Leu) + 17 tRNA(Lys) + 14 tRNA(Met) + 6 tRNA(Phe) + 9 tRNA(Pro) + 24 tRNA(Ser) + 15 tRNA(Thr) + 3 tRNA(Trp) + 27 tRNA(Val) + 18 tRNA(Asp) + 20 tRNA (Glu) + PAS_chr2-2_0341_peptide in the cytoplasm. r_PAS_chr2-2_0341_peptide_translation, no gene assigned.
- 2438 H2O + 1219 ATP + 1219 GTP + 15 L-Tyrosyl-tRNA(Tyr) + 53 L-Alanyl-tRNA(Ala) + 35 L-Arginyl-tRNA(Arg) + 31 L-Asparaginyl-tRNA(Asn) + 5 L-Cysteinyl-tRNA(Cys) + 20 L-Glutaminyl-tRNA(Gln) + 28 Glycyl-tRNA(Gly) + 9 L-Histidyl-tRNA(His) + 33 L-Isoleucyl-tRNA(Ile) + 48 L-Leucyl-tRNA(Leu) + 53 L-Lysine-tRNA (Lys) + 10 L-Methionyl-tRNA (Met) + 26 L-Phenylalanyl-tRNA(Phe) + 30 L-Prolyl-tRNA(Pro) + 42 L-Seryl-tRNA(Ser) + 29 L-Threonyl-tRNA(Thr) + L-Tryptophanyl-tRNA(Trp) + 37 L-Valyl-tRNA(Val) + 46 L-Aspartyl-tRNA(Asp) + 58 L-Glutamyl-tRNA(Glu) → 2438 H+ + 2438 Phosphate + 1219 ADP + 1219 GDP + 15 tRNA(Tyr) + 53 tRNA(Ala) + 35 tRNA(Arg) + 31 tRNA(Asn) + 5 tRNA(Cys) + 20 tRNA(Gln) + 28 tRNA(Gly) + 9 tRNA(His) + 33 tRNA(Ile) + 48 tRNA(Leu) + 53 tRNA(Lys) + 10 tRNA(Met) + 26 tRNA(Phe) + 30 tRNA(Pro) + 42 tRNA(Ser) + 29 tRNA(Thr) + tRNA(Trp) + 37 tRNA(Val) + 46 tRNA(Asp) + 58 tRNA (Glu) + PAS_chr2-2_0379_peptide in the cytoplasm. r_PAS_chr2-2_0379_peptide_translation, no gene assigned.
- 802 H2O + 401 ATP + 401 GTP + 4 L-Tyrosyl-tRNA(Tyr) + 16 L-Alanyl-tRNA(Ala) + 22 L-Arginyl-tRNA(Arg) + 10 L-Asparaginyl-tRNA(Asn) + 4 L-Cysteinyl-tRNA(Cys) + 10 L-Glutaminyl-tRNA(Gln) + 5 Glycyl-tRNA(Gly) + 3 L-Histidyl-tRNA(His) + 7 L-Isoleucyl-tRNA(Ile) + 15 L-Leucyl-tRNA(Leu) + 26 L-Lysine-tRNA (Lys) + 7 L-Methionyl-tRNA (Met) + 9 L-Phenylalanyl-tRNA(Phe) + 4 L-Prolyl-tRNA(Pro) + 11 L-Seryl-tRNA(Ser) + 9 L-Threonyl-tRNA(Thr) + L-Tryptophanyl-tRNA(Trp) + 10 L-Valyl-tRNA(Val) + 7 L-Aspartyl-tRNA(Asp) + 20 L-Glutamyl-tRNA(Glu) → 802 H+ + 802 Phosphate + 401 ADP + 401 GDP + 4 tRNA(Tyr) + 16 tRNA(Ala) + 22 tRNA(Arg) + 10 tRNA(Asn) + 4 tRNA(Cys) + 10 tRNA(Gln) + 5 tRNA(Gly) + 3 tRNA(His) + 7 tRNA(Ile) + 15 tRNA(Leu) + 26 tRNA(Lys) + 7 tRNA(Met) + 9 tRNA(Phe) + 4 tRNA(Pro) + 11 tRNA(Ser) + 9 tRNA(Thr) + tRNA(Trp) + 10 tRNA(Val) + 7 tRNA(Asp) + 20 tRNA (Glu) + PAS_chr2-2_0412_peptide in the cytoplasm. r_PAS_chr2-2_0412_peptide_translation, no gene assigned.
- 1650 H2O + 825 ATP + 825 GTP + 10 L-Tyrosyl-tRNA(Tyr) + 18 L-Alanyl-tRNA(Ala) + 7 L-Arginyl-tRNA(Arg) + 11 L-Asparaginyl-tRNA(Asn) + L-Cysteinyl-tRNA(Cys) + 7 L-Glutaminyl-tRNA(Gln) + 29 Glycyl-tRNA(Gly) + 2 L-Histidyl-tRNA(His) + 25 L-Isoleucyl-tRNA(Ile) + 27 L-Leucyl-tRNA(Leu) + 52 L-Lysine-tRNA (Lys) + 4 L-Methionyl-tRNA (Met) + 11 L-Phenylalanyl-tRNA(Phe) + 25 L-Prolyl-tRNA(Pro) + 29 L-Seryl-tRNA(Ser) + 20 L-Threonyl-tRNA(Thr) + L-Tryptophanyl-tRNA(Trp) + 25 L-Valyl-tRNA(Val) + 48 L-Aspartyl-tRNA(Asp) + 60 L-Glutamyl-tRNA(Glu) → 1650 H+ + 1650 Phosphate + 825 ADP + 825 GDP + 10 tRNA(Tyr) + 18 tRNA(Ala) + 7 tRNA(Arg) + 11 tRNA(Asn) + tRNA(Cys) + 7 tRNA(Gln) + 29 tRNA(Gly) + 2 tRNA(His) + 25 tRNA(Ile) + 27 tRNA(Leu) + 52 tRNA(Lys) + 4 tRNA(Met) + 11 tRNA(Phe) + 25 tRNA(Pro) + 29 tRNA(Ser) + 20 tRNA(Thr) + tRNA(Trp) + 25 tRNA(Val) + 48 tRNA(Asp) + 60 tRNA (Glu) + PAS_chr2-2_0476_peptide in the cytoplasm. r_PAS_chr2-2_0476_peptide_translation, no gene assigned.
- 1206 H2O + 603 ATP + 603 GTP + 5 L-Tyrosyl-tRNA(Tyr) + 12 L-Alanyl-tRNA(Ala) + 20 L-Arginyl-tRNA(Arg) + 14 L-Asparaginyl-tRNA(Asn) + L-Cysteinyl-tRNA(Cys) + 19 L-Glutaminyl-tRNA(Gln) + 11 Glycyl-tRNA(Gly) + 5 L-Histidyl-tRNA(His) + 20 L-Isoleucyl-tRNA(Ile) + 31 L-Leucyl-tRNA(Leu) + 28 L-Lysine-tRNA (Lys) + 6 L-Methionyl-tRNA (Met) + 10 L-Phenylalanyl-tRNA(Phe) + 14 L-Prolyl-tRNA(Pro) + 20 L-Seryl-tRNA(Ser) + 10 L-Threonyl-tRNA(Thr) + L-Tryptophanyl-tRNA(Trp) + 26 L-Valyl-tRNA(Val) + 12 L-Aspartyl-tRNA(Asp) + 36 L-Glutamyl-tRNA(Glu) → 1206 H+ + 1206 Phosphate + 603 ADP + 603 GDP + 5 tRNA(Tyr) + 12 tRNA(Ala) + 20 tRNA(Arg) + 14 tRNA(Asn) + tRNA(Cys) + 19 tRNA(Gln) + 11 tRNA(Gly) + 5 tRNA(His) + 20 tRNA(Ile) + 31 tRNA(Leu) + 28 tRNA(Lys) + 6 tRNA(Met) + 10 tRNA(Phe) + 14 tRNA(Pro) + 20 tRNA(Ser) + 10 tRNA(Thr) + tRNA(Trp) + 26 tRNA(Val) + 12 tRNA(Asp) + 36 tRNA (Glu) + PAS_chr3_0038_peptide in the cytoplasm. r_PAS_chr3_0038_peptide_translation, no gene assigned.
- 730 H2O + 365 ATP + 365 GTP + 11 L-Tyrosyl-tRNA(Tyr) + 9 L-Alanyl-tRNA(Ala) + 18 L-Arginyl-tRNA(Arg) + 4 L-Asparaginyl-tRNA(Asn) + 7 L-Glutaminyl-tRNA(Gln) + 6 Glycyl-tRNA(Gly) + 5 L-Histidyl-tRNA(His) + 10 L-Isoleucyl-tRNA(Ile) + 12 L-Leucyl-tRNA(Leu) + 16 L-Lysine-tRNA (Lys) + 5 L-Methionyl-tRNA (Met) + 8 L-Phenylalanyl-tRNA(Phe) + 10 L-Prolyl-tRNA(Pro) + 11 L-Seryl-tRNA(Ser) + 13 L-Threonyl-tRNA(Thr) + 2 L-Tryptophanyl-tRNA(Trp) + 15 L-Valyl-tRNA(Val) + 7 L-Aspartyl-tRNA(Asp) + 13 L-Glutamyl-tRNA(Glu) → 730 H+ + 730 Phosphate + 365 ADP + 365 GDP + 11 tRNA(Tyr) + 9 tRNA(Ala) + 18 tRNA(Arg) + 4 tRNA(Asn) + 7 tRNA(Gln) + 6 tRNA(Gly) + 5 tRNA(His) + 10 tRNA(Ile) + 12 tRNA(Leu) + 16 tRNA(Lys) + 5 tRNA(Met) + 8 tRNA(Phe) + 10 tRNA(Pro) + 11 tRNA(Ser) + 13 tRNA(Thr) + 2 tRNA(Trp) + 15 tRNA(Val) + 7 tRNA(Asp) + 13 tRNA (Glu) + PAS_chr3_0054_peptide in the cytoplasm. r_PAS_chr3_0054_peptide_translation, no gene assigned.
- 6782 H2O + 3391 ATP + 3391 GTP + 35 L-Tyrosyl-tRNA(Tyr) + 83 L-Alanyl-tRNA(Ala) + 71 L-Arginyl-tRNA(Arg) + 67 L-Asparaginyl-tRNA(Asn) + 9 L-Cysteinyl-tRNA(Cys) + 63 L-Glutaminyl-tRNA(Gln) + 93 Glycyl-tRNA(Gly) + 25 L-Histidyl-tRNA(His) + 112 L-Isoleucyl-tRNA(Ile) + 152 L-Leucyl-tRNA(Leu) + 152 L-Lysine-tRNA (Lys) + 27 L-Methionyl-tRNA (Met) + 83 L-Phenylalanyl-tRNA(Phe) + 56 L-Prolyl-tRNA(Pro) + 149 L-Seryl-tRNA(Ser) + 112 L-Threonyl-tRNA(Thr) + 14 L-Tryptophanyl-tRNA(Trp) + 140 L-Valyl-tRNA(Val) + 123 L-Aspartyl-tRNA(Asp) + 129 L-Glutamyl-tRNA(Glu) → 6782 H+ + 6782 Phosphate + 3391 ADP + 3391 GDP + 35 tRNA(Tyr) + 83 tRNA(Ala) + 71 tRNA(Arg) + 67 tRNA(Asn) + 9 tRNA(Cys) + 63 tRNA(Gln) + 93 tRNA(Gly) + 25 tRNA(His) + 112 tRNA(Ile) + 152 tRNA(Leu) + 152 tRNA(Lys) + 27 tRNA(Met) + 83 tRNA(Phe) + 56 tRNA(Pro) + 149 tRNA(Ser) + 112 tRNA(Thr) + 14 tRNA(Trp) + 140 tRNA(Val) + 123 tRNA(Asp) + 129 tRNA (Glu) + PAS_chr3_0065_peptide in the cytoplasm. r_PAS_chr3_0065_peptide_translation, no gene assigned.
- 822 H2O + 411 ATP + 411 GTP + 5 L-Tyrosyl-tRNA(Tyr) + 28 L-Alanyl-tRNA(Ala) + 29 L-Arginyl-tRNA(Arg) + 9 L-Asparaginyl-tRNA(Asn) + 9 L-Glutaminyl-tRNA(Gln) + 10 Glycyl-tRNA(Gly) + 7 L-Histidyl-tRNA(His) + 10 L-Isoleucyl-tRNA(Ile) + 15 L-Leucyl-tRNA(Leu) + 24 L-Lysine-tRNA (Lys) + 4 L-Methionyl-tRNA (Met) + 3 L-Phenylalanyl-tRNA(Phe) + 4 L-Prolyl-tRNA(Pro) + 10 L-Seryl-tRNA(Ser) + 9 L-Threonyl-tRNA(Thr) + 2 L-Tryptophanyl-tRNA(Trp) + 7 L-Valyl-tRNA(Val) + 5 L-Aspartyl-tRNA(Asp) + 15 L-Glutamyl-tRNA(Glu) → 822 H+ + 822 Phosphate + 411 ADP + 411 GDP + 5 tRNA(Tyr) + 28 tRNA(Ala) + 29 tRNA(Arg) + 9 tRNA(Asn) + 9 tRNA(Gln) + 10 tRNA(Gly) + 7 tRNA(His) + 10 tRNA(Ile) + 15 tRNA(Leu) + 24 tRNA(Lys) + 4 tRNA(Met) + 3 tRNA(Phe) + 4 tRNA(Pro) + 10 tRNA(Ser) + 9 tRNA(Thr) + 2 tRNA(Trp) + 7 tRNA(Val) + 5 tRNA(Asp) + 15 tRNA (Glu) + PAS_chr3_0091_peptide in the cytoplasm. r_PAS_chr3_0091_peptide_translation, no gene assigned.
- 4002 H2O + 2001 ATP + 2001 GTP + 25 L-Tyrosyl-tRNA(Tyr) + 48 L-Alanyl-tRNA(Ala) + 32 L-Arginyl-tRNA(Arg) + 52 L-Asparaginyl-tRNA(Asn) + 3 L-Cysteinyl-tRNA(Cys) + 38 L-Glutaminyl-tRNA(Gln) + 36 Glycyl-tRNA(Gly) + 23 L-Histidyl-tRNA(His) + 53 L-Isoleucyl-tRNA(Ile) + 104 L-Leucyl-tRNA(Leu) + 108 L-Lysine-tRNA (Lys) + 20 L-Methionyl-tRNA (Met) + 34 L-Phenylalanyl-tRNA(Phe) + 40 L-Prolyl-tRNA(Pro) + 108 L-Seryl-tRNA(Ser) + 57 L-Threonyl-tRNA(Thr) + 5 L-Tryptophanyl-tRNA(Trp) + 57 L-Valyl-tRNA(Val) + 85 L-Aspartyl-tRNA(Asp) + 72 L-Glutamyl-tRNA(Glu) → 4002 H+ + 4002 Phosphate + 2001 ADP + 2001 GDP + 25 tRNA(Tyr) + 48 tRNA(Ala) + 32 tRNA(Arg) + 52 tRNA(Asn) + 3 tRNA(Cys) + 38 tRNA(Gln) + 36 tRNA(Gly) + 23 tRNA(His) + 53 tRNA(Ile) + 104 tRNA(Leu) + 108 tRNA(Lys) + 20 tRNA(Met) + 34 tRNA(Phe) + 40 tRNA(Pro) + 108 tRNA(Ser) + 57 tRNA(Thr) + 5 tRNA(Trp) + 57 tRNA(Val) + 85 tRNA(Asp) + 72 tRNA (Glu) + PAS_chr3_0094_peptide in the cytoplasm. r_PAS_chr3_0094_peptide_translation, no gene assigned.
- 2622 H2O + 1311 ATP + 1311 GTP + 19 L-Tyrosyl-tRNA(Tyr) + 35 L-Alanyl-tRNA(Ala) + 39 L-Arginyl-tRNA(Arg) + 30 L-Asparaginyl-tRNA(Asn) + 3 L-Cysteinyl-tRNA(Cys) + 23 L-Glutaminyl-tRNA(Gln) + 19 Glycyl-tRNA(Gly) + 7 L-Histidyl-tRNA(His) + 31 L-Isoleucyl-tRNA(Ile) + 33 L-Leucyl-tRNA(Leu) + 89 L-Lysine-tRNA (Lys) + 14 L-Methionyl-tRNA (Met) + 24 L-Phenylalanyl-tRNA(Phe) + 18 L-Prolyl-tRNA(Pro) + 64 L-Seryl-tRNA(Ser) + 27 L-Threonyl-tRNA(Thr) + 2 L-Tryptophanyl-tRNA(Trp) + 26 L-Valyl-tRNA(Val) + 73 L-Aspartyl-tRNA(Asp) + 79 L-Glutamyl-tRNA(Glu) → 2622 H+ + 2622 Phosphate + 1311 ADP + 1311 GDP + 19 tRNA(Tyr) + 35 tRNA(Ala) + 39 tRNA(Arg) + 30 tRNA(Asn) + 3 tRNA(Cys) + 23 tRNA(Gln) + 19 tRNA(Gly) + 7 tRNA(His) + 31 tRNA(Ile) + 33 tRNA(Leu) + 89 tRNA(Lys) + 14 tRNA(Met) + 24 tRNA(Phe) + 18 tRNA(Pro) + 64 tRNA(Ser) + 27 tRNA(Thr) + 2 tRNA(Trp) + 26 tRNA(Val) + 73 tRNA(Asp) + 79 tRNA (Glu) + PAS_chr3_0110_peptide in the cytoplasm. r_PAS_chr3_0110_peptide_translation, no gene assigned.
- 5126 H2O + 2563 ATP + 2563 GTP + 52 L-Tyrosyl-tRNA(Tyr) + 58 L-Alanyl-tRNA(Ala) + 60 L-Arginyl-tRNA(Arg) + 65 L-Asparaginyl-tRNA(Asn) + 15 L-Cysteinyl-tRNA(Cys) + 58 L-Glutaminyl-tRNA(Gln) + 36 Glycyl-tRNA(Gly) + 22 L-Histidyl-tRNA(His) + 90 L-Isoleucyl-tRNA(Ile) + 140 L-Leucyl-tRNA(Leu) + 77 L-Lysine-tRNA (Lys) + 8 L-Methionyl-tRNA (Met) + 73 L-Phenylalanyl-tRNA(Phe) + 65 L-Prolyl-tRNA(Pro) + 115 L-Seryl-tRNA(Ser) + 75 L-Threonyl-tRNA(Thr) + 7 L-Tryptophanyl-tRNA(Trp) + 69 L-Valyl-tRNA(Val) + 93 L-Aspartyl-tRNA(Asp) + 103 L-Glutamyl-tRNA(Glu) → 5126 H+ + 5126 Phosphate + 2563 ADP + 2563 GDP + 52 tRNA(Tyr) + 58 tRNA(Ala) + 60 tRNA(Arg) + 65 tRNA(Asn) + 15 tRNA(Cys) + 58 tRNA(Gln) + 36 tRNA(Gly) + 22 tRNA(His) + 90 tRNA(Ile) + 140 tRNA(Leu) + 77 tRNA(Lys) + 8 tRNA(Met) + 73 tRNA(Phe) + 65 tRNA(Pro) + 115 tRNA(Ser) + 75 tRNA(Thr) + 7 tRNA(Trp) + 69 tRNA(Val) + 93 tRNA(Asp) + 103 tRNA (Glu) + PAS_chr3_0117_peptide in the cytoplasm. r_PAS_chr3_0117_peptide_translation, no gene assigned.
- 762 H2O + 381 ATP + 381 GTP + 6 L-Tyrosyl-tRNA(Tyr) + 11 L-Alanyl-tRNA(Ala) + 15 L-Arginyl-tRNA(Arg) + 5 L-Asparaginyl-tRNA(Asn) + 5 L-Cysteinyl-tRNA(Cys) + 9 L-Glutaminyl-tRNA(Gln) + 7 Glycyl-tRNA(Gly) + 4 L-Histidyl-tRNA(His) + 14 L-Isoleucyl-tRNA(Ile) + 15 L-Leucyl-tRNA(Leu) + 22 L-Lysine-tRNA (Lys) + 5 L-Methionyl-tRNA (Met) + 7 L-Phenylalanyl-tRNA(Phe) + 12 L-Prolyl-tRNA(Pro) + 9 L-Seryl-tRNA(Ser) + 8 L-Threonyl-tRNA(Thr) + 17 L-Valyl-tRNA(Val) + 13 L-Aspartyl-tRNA(Asp) + 6 L-Glutamyl-tRNA(Glu) → 762 H+ + 762 Phosphate + 381 ADP + 381 GDP + 6 tRNA(Tyr) + 11 tRNA(Ala) + 15 tRNA(Arg) + 5 tRNA(Asn) + 5 tRNA(Cys) + 9 tRNA(Gln) + 7 tRNA(Gly) + 4 tRNA(His) + 14 tRNA(Ile) + 15 tRNA(Leu) + 22 tRNA(Lys) + 5 tRNA(Met) + 7 tRNA(Phe) + 12 tRNA(Pro) + 9 tRNA(Ser) + 8 tRNA(Thr) + 17 tRNA(Val) + 13 tRNA(Asp) + 6 tRNA (Glu) + PAS_chr3_0131_peptide in the cytoplasm. r_PAS_chr3_0131_peptide_translation, no gene assigned.
- 1178 H2O + 589 ATP + 589 GTP + 8 L-Tyrosyl-tRNA(Tyr) + 19 L-Alanyl-tRNA(Ala) + 16 L-Arginyl-tRNA(Arg) + 17 L-Asparaginyl-tRNA(Asn) + 2 L-Cysteinyl-tRNA(Cys) + 11 L-Glutaminyl-tRNA(Gln) + 12 Glycyl-tRNA(Gly) + 10 L-Histidyl-tRNA(His) + 16 L-Isoleucyl-tRNA(Ile) + 33 L-Leucyl-tRNA(Leu) + 28 L-Lysine-tRNA (Lys) + 7 L-Methionyl-tRNA (Met) + 14 L-Phenylalanyl-tRNA(Phe) + 13 L-Prolyl-tRNA(Pro) + 16 L-Seryl-tRNA(Ser) + 11 L-Threonyl-tRNA(Thr) + 2 L-Tryptophanyl-tRNA(Trp) + 20 L-Valyl-tRNA(Val) + 16 L-Aspartyl-tRNA(Asp) + 23 L-Glutamyl-tRNA(Glu) → 1178 H+ + 1178 Phosphate + 589 ADP + 589 GDP + 8 tRNA(Tyr) + 19 tRNA(Ala) + 16 tRNA(Arg) + 17 tRNA(Asn) + 2 tRNA(Cys) + 11 tRNA(Gln) + 12 tRNA(Gly) + 10 tRNA(His) + 16 tRNA(Ile) + 33 tRNA(Leu) + 28 tRNA(Lys) + 7 tRNA(Met) + 14 tRNA(Phe) + 13 tRNA(Pro) + 16 tRNA(Ser) + 11 tRNA(Thr) + 2 tRNA(Trp) + 20 tRNA(Val) + 16 tRNA(Asp) + 23 tRNA (Glu) + PAS_chr3_0160_peptide in the cytoplasm. r_PAS_chr3_0160_peptide_translation, no gene assigned.
- 430 H2O + 215 ATP + 215 GTP + 3 L-Tyrosyl-tRNA(Tyr) + 8 L-Alanyl-tRNA(Ala) + 7 L-Arginyl-tRNA(Arg) + L-Asparaginyl-tRNA(Asn) + 5 L-Cysteinyl-tRNA(Cys) + 11 L-Glutaminyl-tRNA(Gln) + 9 Glycyl-tRNA(Gly) + 4 L-Histidyl-tRNA(His) + L-Isoleucyl-tRNA(Ile) + 7 L-Leucyl-tRNA(Leu) + 22 L-Lysine-tRNA (Lys) + 2 L-Methionyl-tRNA (Met) + 5 L-Phenylalanyl-tRNA(Phe) + L-Prolyl-tRNA(Pro) + 2 L-Seryl-tRNA(Ser) + 8 L-Threonyl-tRNA(Thr) + 7 L-Valyl-tRNA(Val) + 2 L-Aspartyl-tRNA(Asp) + 2 L-Glutamyl-tRNA(Glu) → 430 H+ + 430 Phosphate + 215 ADP + 215 GDP + 3 tRNA(Tyr) + 8 tRNA(Ala) + 7 tRNA(Arg) + tRNA(Asn) + 5 tRNA(Cys) + 11 tRNA(Gln) + 9 tRNA(Gly) + 4 tRNA(His) + tRNA(Ile) + 7 tRNA(Leu) + 22 tRNA(Lys) + 2 tRNA(Met) + 5 tRNA(Phe) + tRNA(Pro) + 2 tRNA(Ser) + 8 tRNA(Thr) + 7 tRNA(Val) + 2 tRNA(Asp) + 2 tRNA (Glu) + PAS_chr3_0194_peptide in the cytoplasm. r_PAS_chr3_0194_peptide_translation, no gene assigned.
- 1954 H2O + 977 ATP + 977 GTP + 16 L-Tyrosyl-tRNA(Tyr) + 30 L-Alanyl-tRNA(Ala) + 19 L-Arginyl-tRNA(Arg) + 28 L-Asparaginyl-tRNA(Asn) + 5 L-Cysteinyl-tRNA(Cys) + 24 L-Glutaminyl-tRNA(Gln) + 30 Glycyl-tRNA(Gly) + 10 L-Histidyl-tRNA(His) + 26 L-Isoleucyl-tRNA(Ile) + 49 L-Leucyl-tRNA(Leu) + 44 L-Lysine-tRNA (Lys) + 15 L-Methionyl-tRNA (Met) + 23 L-Phenylalanyl-tRNA(Phe) + 27 L-Prolyl-tRNA(Pro) + 31 L-Seryl-tRNA(Ser) + 24 L-Threonyl-tRNA(Thr) + 8 L-Tryptophanyl-tRNA(Trp) + 23 L-Valyl-tRNA(Val) + 26 L-Aspartyl-tRNA(Asp) + 30 L-Glutamyl-tRNA(Glu) → 1954 H+ + 1954 Phosphate + 977 ADP + 977 GDP + 16 tRNA(Tyr) + 30 tRNA(Ala) + 19 tRNA(Arg) + 28 tRNA(Asn) + 5 tRNA(Cys) + 24 tRNA(Gln) + 30 tRNA(Gly) + 10 tRNA(His) + 26 tRNA(Ile) + 49 tRNA(Leu) + 44 tRNA(Lys) + 15 tRNA(Met) + 23 tRNA(Phe) + 27 tRNA(Pro) + 31 tRNA(Ser) + 24 tRNA(Thr) + 8 tRNA(Trp) + 23 tRNA(Val) + 26 tRNA(Asp) + 30 tRNA (Glu) + PAS_chr3_0202_peptide in the cytoplasm. r_PAS_chr3_0202_peptide_translation, no gene assigned.
- 2118 H2O + 1059 ATP + 1059 GTP + 14 L-Tyrosyl-tRNA(Tyr) + 30 L-Alanyl-tRNA(Ala) + 34 L-Arginyl-tRNA(Arg) + 33 L-Asparaginyl-tRNA(Asn) + 9 L-Cysteinyl-tRNA(Cys) + 21 L-Glutaminyl-tRNA(Gln) + 33 Glycyl-tRNA(Gly) + 7 L-Histidyl-tRNA(His) + 23 L-Isoleucyl-tRNA(Ile) + 42 L-Leucyl-tRNA(Leu) + 45 L-Lysine-tRNA (Lys) + 8 L-Methionyl-tRNA (Met) + 21 L-Phenylalanyl-tRNA(Phe) + 16 L-Prolyl-tRNA(Pro) + 50 L-Seryl-tRNA(Ser) + 28 L-Threonyl-tRNA(Thr) + 9 L-Tryptophanyl-tRNA(Trp) + 32 L-Valyl-tRNA(Val) + 34 L-Aspartyl-tRNA(Asp) + 40 L-Glutamyl-tRNA(Glu) → 2118 H+ + 2118 Phosphate + 1059 ADP + 1059 GDP + 14 tRNA(Tyr) + 30 tRNA(Ala) + 34 tRNA(Arg) + 33 tRNA(Asn) + 9 tRNA(Cys) + 21 tRNA(Gln) + 33 tRNA(Gly) + 7 tRNA(His) + 23 tRNA(Ile) + 42 tRNA(Leu) + 45 tRNA(Lys) + 8 tRNA(Met) + 21 tRNA(Phe) + 16 tRNA(Pro) + 50 tRNA(Ser) + 28 tRNA(Thr) + 9 tRNA(Trp) + 32 tRNA(Val) + 34 tRNA(Asp) + 40 tRNA (Glu) + PAS_chr3_0207_peptide in the cytoplasm. r_PAS_chr3_0207_peptide_translation, no gene assigned.
- 2618 H2O + 1309 ATP + 1309 GTP + 11 L-Tyrosyl-tRNA(Tyr) + 49 L-Alanyl-tRNA(Ala) + 50 L-Arginyl-tRNA(Arg) + 26 L-Asparaginyl-tRNA(Asn) + 2 L-Cysteinyl-tRNA(Cys) + 21 L-Glutaminyl-tRNA(Gln) + 37 Glycyl-tRNA(Gly) + 12 L-Histidyl-tRNA(His) + 28 L-Isoleucyl-tRNA(Ile) + 54 L-Leucyl-tRNA(Leu) + 78 L-Lysine-tRNA (Lys) + 10 L-Methionyl-tRNA (Met) + 27 L-Phenylalanyl-tRNA(Phe) + 21 L-Prolyl-tRNA(Pro) + 40 L-Seryl-tRNA(Ser) + 23 L-Threonyl-tRNA(Thr) + 2 L-Tryptophanyl-tRNA(Trp) + 40 L-Valyl-tRNA(Val) + 48 L-Aspartyl-tRNA(Asp) + 75 L-Glutamyl-tRNA(Glu) → 2618 H+ + 2618 Phosphate + 1309 ADP + 1309 GDP + 11 tRNA(Tyr) + 49 tRNA(Ala) + 50 tRNA(Arg) + 26 tRNA(Asn) + 2 tRNA(Cys) + 21 tRNA(Gln) + 37 tRNA(Gly) + 12 tRNA(His) + 28 tRNA(Ile) + 54 tRNA(Leu) + 78 tRNA(Lys) + 10 tRNA(Met) + 27 tRNA(Phe) + 21 tRNA(Pro) + 40 tRNA(Ser) + 23 tRNA(Thr) + 2 tRNA(Trp) + 40 tRNA(Val) + 48 tRNA(Asp) + 75 tRNA (Glu) + PAS_chr3_0212_peptide in the cytoplasm. r_PAS_chr3_0212_peptide_translation, no gene assigned.
- 1886 H2O + 943 ATP + 943 GTP + 22 L-Tyrosyl-tRNA(Tyr) + 32 L-Alanyl-tRNA(Ala) + 30 L-Arginyl-tRNA(Arg) + 24 L-Asparaginyl-tRNA(Asn) + 2 L-Cysteinyl-tRNA(Cys) + 14 L-Glutaminyl-tRNA(Gln) + 13 Glycyl-tRNA(Gly) + 12 L-Histidyl-tRNA(His) + 36 L-Isoleucyl-tRNA(Ile) + 63 L-Leucyl-tRNA(Leu) + 29 L-Lysine-tRNA (Lys) + 7 L-Methionyl-tRNA (Met) + 16 L-Phenylalanyl-tRNA(Phe) + 15 L-Prolyl-tRNA(Pro) + 37 L-Seryl-tRNA(Ser) + 27 L-Threonyl-tRNA(Thr) + L-Tryptophanyl-tRNA(Trp) + 27 L-Valyl-tRNA(Val) + 30 L-Aspartyl-tRNA(Asp) + 34 L-Glutamyl-tRNA(Glu) → 1886 H+ + 1886 Phosphate + 943 ADP + 943 GDP + 22 tRNA(Tyr) + 32 tRNA(Ala) + 30 tRNA(Arg) + 24 tRNA(Asn) + 2 tRNA(Cys) + 14 tRNA(Gln) + 13 tRNA(Gly) + 12 tRNA(His) + 36 tRNA(Ile) + 63 tRNA(Leu) + 29 tRNA(Lys) + 7 tRNA(Met) + 16 tRNA(Phe) + 15 tRNA(Pro) + 37 tRNA(Ser) + 27 tRNA(Thr) + tRNA(Trp) + 27 tRNA(Val) + 30 tRNA(Asp) + 34 tRNA (Glu) + PAS_chr3_0223_peptide in the cytoplasm. r_PAS_chr3_0223_peptide_translation, no gene assigned.
- 1842 H2O + 921 ATP + 921 GTP + 15 L-Tyrosyl-tRNA(Tyr) + 20 L-Alanyl-tRNA(Ala) + 35 L-Arginyl-tRNA(Arg) + 23 L-Asparaginyl-tRNA(Asn) + 4 L-Cysteinyl-tRNA(Cys) + 12 L-Glutaminyl-tRNA(Gln) + 24 Glycyl-tRNA(Gly) + 17 L-Histidyl-tRNA(His) + 25 L-Isoleucyl-tRNA(Ile) + 29 L-Leucyl-tRNA(Leu) + 39 L-Lysine-tRNA (Lys) + 12 L-Methionyl-tRNA (Met) + 14 L-Phenylalanyl-tRNA(Phe) + 14 L-Prolyl-tRNA(Pro) + 50 L-Seryl-tRNA(Ser) + 32 L-Threonyl-tRNA(Thr) + 7 L-Tryptophanyl-tRNA(Trp) + 35 L-Valyl-tRNA(Val) + 28 L-Aspartyl-tRNA(Asp) + 25 L-Glutamyl-tRNA(Glu) → 1842 H+ + 1842 Phosphate + 921 ADP + 921 GDP + 15 tRNA(Tyr) + 20 tRNA(Ala) + 35 tRNA(Arg) + 23 tRNA(Asn) + 4 tRNA(Cys) + 12 tRNA(Gln) + 24 tRNA(Gly) + 17 tRNA(His) + 25 tRNA(Ile) + 29 tRNA(Leu) + 39 tRNA(Lys) + 12 tRNA(Met) + 14 tRNA(Phe) + 14 tRNA(Pro) + 50 tRNA(Ser) + 32 tRNA(Thr) + 7 tRNA(Trp) + 35 tRNA(Val) + 28 tRNA(Asp) + 25 tRNA (Glu) + PAS_chr3_0240_peptide in the cytoplasm. r_PAS_chr3_0240_peptide_translation, no gene assigned.
- 1478 H2O + 739 ATP + 739 GTP + 10 L-Tyrosyl-tRNA(Tyr) + 13 L-Alanyl-tRNA(Ala) + 18 L-Arginyl-tRNA(Arg) + 14 L-Asparaginyl-tRNA(Asn) + 6 L-Cysteinyl-tRNA(Cys) + 6 L-Glutaminyl-tRNA(Gln) + 32 Glycyl-tRNA(Gly) + 7 L-Histidyl-tRNA(His) + 35 L-Isoleucyl-tRNA(Ile) + 36 L-Leucyl-tRNA(Leu) + 28 L-Lysine-tRNA (Lys) + 6 L-Methionyl-tRNA (Met) + 17 L-Phenylalanyl-tRNA(Phe) + 16 L-Prolyl-tRNA(Pro) + 29 L-Seryl-tRNA(Ser) + 25 L-Threonyl-tRNA(Thr) + 3 L-Tryptophanyl-tRNA(Trp) + 28 L-Valyl-tRNA(Val) + 13 L-Aspartyl-tRNA(Asp) + 27 L-Glutamyl-tRNA(Glu) → 1478 H+ + 1478 Phosphate + 739 ADP + 739 GDP + 10 tRNA(Tyr) + 13 tRNA(Ala) + 18 tRNA(Arg) + 14 tRNA(Asn) + 6 tRNA(Cys) + 6 tRNA(Gln) + 32 tRNA(Gly) + 7 tRNA(His) + 35 tRNA(Ile) + 36 tRNA(Leu) + 28 tRNA(Lys) + 6 tRNA(Met) + 17 tRNA(Phe) + 16 tRNA(Pro) + 29 tRNA(Ser) + 25 tRNA(Thr) + 3 tRNA(Trp) + 28 tRNA(Val) + 13 tRNA(Asp) + 27 tRNA (Glu) + PAS_chr3_0268_peptide in the cytoplasm. r_PAS_chr3_0268_peptide_translation, no gene assigned.
- 1138 H2O + 569 ATP + 569 GTP + 4 L-Tyrosyl-tRNA(Tyr) + 16 L-Alanyl-tRNA(Ala) + 20 L-Arginyl-tRNA(Arg) + 10 L-Asparaginyl-tRNA(Asn) + 9 L-Glutaminyl-tRNA(Gln) + 20 Glycyl-tRNA(Gly) + 5 L-Histidyl-tRNA(His) + 13 L-Isoleucyl-tRNA(Ile) + 35 L-Leucyl-tRNA(Leu) + 15 L-Lysine-tRNA (Lys) + 7 L-Methionyl-tRNA (Met) + 13 L-Phenylalanyl-tRNA(Phe) + 12 L-Prolyl-tRNA(Pro) + 36 L-Seryl-tRNA(Ser) + 24 L-Threonyl-tRNA(Thr) + 3 L-Tryptophanyl-tRNA(Trp) + 20 L-Valyl-tRNA(Val) + 10 L-Aspartyl-tRNA(Asp) + 12 L-Glutamyl-tRNA(Glu) → 1138 H+ + 1138 Phosphate + 569 ADP + 569 GDP + 4 tRNA(Tyr) + 16 tRNA(Ala) + 20 tRNA(Arg) + 10 tRNA(Asn) + 9 tRNA(Gln) + 20 tRNA(Gly) + 5 tRNA(His) + 13 tRNA(Ile) + 35 tRNA(Leu) + 15 tRNA(Lys) + 7 tRNA(Met) + 13 tRNA(Phe) + 12 tRNA(Pro) + 36 tRNA(Ser) + 24 tRNA(Thr) + 3 tRNA(Trp) + 20 tRNA(Val) + 10 tRNA(Asp) + 12 tRNA (Glu) + PAS_chr3_0290_peptide in the cytoplasm. r_PAS_chr3_0290_peptide_translation, no gene assigned.
- 374 H2O + 187 ATP + 187 GTP + 4 L-Tyrosyl-tRNA(Tyr) + 13 L-Alanyl-tRNA(Ala) + 8 L-Arginyl-tRNA(Arg) + 5 L-Cysteinyl-tRNA(Cys) + 4 L-Glutaminyl-tRNA(Gln) + 8 Glycyl-tRNA(Gly) + L-Histidyl-tRNA(His) + 3 L-Isoleucyl-tRNA(Ile) + 3 L-Leucyl-tRNA(Leu) + 14 L-Lysine-tRNA (Lys) + 3 L-Methionyl-tRNA (Met) + L-Phenylalanyl-tRNA(Phe) + 6 L-Seryl-tRNA(Ser) + 9 L-Threonyl-tRNA(Thr) + L-Tryptophanyl-tRNA(Trp) + 6 L-Valyl-tRNA(Val) + L-Aspartyl-tRNA(Asp) + 3 L-Glutamyl-tRNA(Glu) → 374 H+ + 374 Phosphate + 187 ADP + 187 GDP + 4 tRNA(Tyr) + 13 tRNA(Ala) + 8 tRNA(Arg) + 5 tRNA(Cys) + 4 tRNA(Gln) + 8 tRNA(Gly) + tRNA(His) + 3 tRNA(Ile) + 3 tRNA(Leu) + 14 tRNA(Lys) + 3 tRNA(Met) + tRNA(Phe) + 6 tRNA(Ser) + 9 tRNA(Thr) + tRNA(Trp) + 6 tRNA(Val) + tRNA(Asp) + 3 tRNA (Glu) + PAS_chr3_0335_peptide in the cytoplasm. r_PAS_chr3_0335_peptide_translation, no gene assigned.
- 5086 H2O + 2543 ATP + 2543 GTP + 36 L-Tyrosyl-tRNA(Tyr) + 61 L-Alanyl-tRNA(Ala) + 80 L-Arginyl-tRNA(Arg) + 65 L-Asparaginyl-tRNA(Asn) + 10 L-Cysteinyl-tRNA(Cys) + 55 L-Glutaminyl-tRNA(Gln) + 71 Glycyl-tRNA(Gly) + 21 L-Histidyl-tRNA(His) + 85 L-Isoleucyl-tRNA(Ile) + 90 L-Leucyl-tRNA(Leu) + 96 L-Lysine-tRNA (Lys) + 26 L-Methionyl-tRNA (Met) + 50 L-Phenylalanyl-tRNA(Phe) + 62 L-Prolyl-tRNA(Pro) + 106 L-Seryl-tRNA(Ser) + 55 L-Threonyl-tRNA(Thr) + 7 L-Tryptophanyl-tRNA(Trp) + 75 L-Valyl-tRNA(Val) + 99 L-Aspartyl-tRNA(Asp) + 121 L-Glutamyl-tRNA(Glu) → 5086 H+ + 5086 Phosphate + 2543 ADP + 2543 GDP + 36 tRNA(Tyr) + 61 tRNA(Ala) + 80 tRNA(Arg) + 65 tRNA(Asn) + 10 tRNA(Cys) + 55 tRNA(Gln) + 71 tRNA(Gly) + 21 tRNA(His) + 85 tRNA(Ile) + 90 tRNA(Leu) + 96 tRNA(Lys) + 26 tRNA(Met) + 50 tRNA(Phe) + 62 tRNA(Pro) + 106 tRNA(Ser) + 55 tRNA(Thr) + 7 tRNA(Trp) + 75 tRNA(Val) + 99 tRNA(Asp) + 121 tRNA (Glu) + PAS_chr3_0344_peptide in the cytoplasm. r_PAS_chr3_0344_peptide_translation, no gene assigned.
- 5810 H2O + 2905 ATP + 2905 GTP + 52 L-Tyrosyl-tRNA(Tyr) + 73 L-Alanyl-tRNA(Ala) + 70 L-Arginyl-tRNA(Arg) + 74 L-Asparaginyl-tRNA(Asn) + 7 L-Cysteinyl-tRNA(Cys) + 73 L-Glutaminyl-tRNA(Gln) + 83 Glycyl-tRNA(Gly) + 31 L-Histidyl-tRNA(His) + 94 L-Isoleucyl-tRNA(Ile) + 127 L-Leucyl-tRNA(Leu) + 110 L-Lysine-tRNA (Lys) + 22 L-Methionyl-tRNA (Met) + 73 L-Phenylalanyl-tRNA(Phe) + 74 L-Prolyl-tRNA(Pro) + 105 L-Seryl-tRNA(Ser) + 78 L-Threonyl-tRNA(Thr) + 13 L-Tryptophanyl-tRNA(Trp) + 103 L-Valyl-tRNA(Val) + 77 L-Aspartyl-tRNA(Asp) + 113 L-Glutamyl-tRNA(Glu) → 5810 H+ + 5810 Phosphate + 2905 ADP + 2905 GDP + 52 tRNA(Tyr) + 73 tRNA(Ala) + 70 tRNA(Arg) + 74 tRNA(Asn) + 7 tRNA(Cys) + 73 tRNA(Gln) + 83 tRNA(Gly) + 31 tRNA(His) + 94 tRNA(Ile) + 127 tRNA(Leu) + 110 tRNA(Lys) + 22 tRNA(Met) + 73 tRNA(Phe) + 74 tRNA(Pro) + 105 tRNA(Ser) + 78 tRNA(Thr) + 13 tRNA(Trp) + 103 tRNA(Val) + 77 tRNA(Asp) + 113 tRNA (Glu) + PAS_chr3_0432_peptide in the cytoplasm. r_PAS_chr3_0432_peptide_translation, no gene assigned.
- 1018 H2O + 509 ATP + 509 GTP + 8 L-Tyrosyl-tRNA(Tyr) + 25 L-Alanyl-tRNA(Ala) + 13 L-Arginyl-tRNA(Arg) + 11 L-Asparaginyl-tRNA(Asn) + L-Cysteinyl-tRNA(Cys) + 12 L-Glutaminyl-tRNA(Gln) + 16 Glycyl-tRNA(Gly) + 3 L-Histidyl-tRNA(His) + 17 L-Isoleucyl-tRNA(Ile) + 22 L-Leucyl-tRNA(Leu) + 20 L-Lysine-tRNA (Lys) + 3 L-Methionyl-tRNA (Met) + 6 L-Phenylalanyl-tRNA(Phe) + 8 L-Prolyl-tRNA(Pro) + 16 L-Seryl-tRNA(Ser) + 14 L-Threonyl-tRNA(Thr) + L-Tryptophanyl-tRNA(Trp) + 24 L-Valyl-tRNA(Val) + 14 L-Aspartyl-tRNA(Asp) + 20 L-Glutamyl-tRNA(Glu) → 1018 H+ + 1018 Phosphate + 509 ADP + 509 GDP + 8 tRNA(Tyr) + 25 tRNA(Ala) + 13 tRNA(Arg) + 11 tRNA(Asn) + tRNA(Cys) + 12 tRNA(Gln) + 16 tRNA(Gly) + 3 tRNA(His) + 17 tRNA(Ile) + 22 tRNA(Leu) + 20 tRNA(Lys) + 3 tRNA(Met) + 6 tRNA(Phe) + 8 tRNA(Pro) + 16 tRNA(Ser) + 14 tRNA(Thr) + tRNA(Trp) + 24 tRNA(Val) + 14 tRNA(Asp) + 20 tRNA (Glu) + PAS_chr3_0450_peptide in the cytoplasm. r_PAS_chr3_0450_peptide_translation, no gene assigned.